GCA_040096145.1 (dienerlab/2026_strain_course): proline to cytochrome bo oxidase electron transfer
Organism: an organism or community that the file does not name
3 reactions and 14 genes.

reaction | equation | compartment | EC | gene rule | PMID
rxn03424_c0: L-erythro-4-Hydroxyglutamate:NAD+ oxidoreductase | 2 H+ + NADH + 4-Hydroxy-L-glutamate <=> H2O + NAD + L-4-Hydroxyglutamatesemialdehyde | cytosol | 1.2.1.88 | JBBMFH010000002_1_89 or JBBMFH010000007_1_132 or JBBMFH010000012_1_32 or JBBMFH010000012_1_91 or JBBMFH010000016_1_84 or JBBMFH010000024_1_24 or JBBMFH010000029_1_24 or JBBMFH010000042_1_10 | -
rxn13741_c0: proline oxidase | L-Proline + Ubiquinone-8 => H+ + 1-Pyrroline-5-carboxylate + Ubiquinol-8 | cytosol | 1.5.5.2 | JBBMFH010000002_1_89 or JBBMFH010000032_1_14 | -
rxn90145_c0: ubiquinol oxidase (H+-transporting) | 5 H+ [cytosol] + O2 [cytosol] + 2 Ubiquinol-8 [cytosol] => 2 H2O [cytosol] + 5 H+ [extracellular space] + 2 Ubiquinone-8 [cytosol] | several | 7.1.1.3 | (JBBMFH010000005_1_126 or JBBMFH010000006_1_39 or JBBMFH010000017_1_42 or JBBMFH010000034_1_16) and JBBMFH010000005_1_127 | -

Genes: JBBMFH010000002_1_89, JBBMFH010000007_1_132, JBBMFH010000012_1_32, JBBMFH010000012_1_91, JBBMFH010000016_1_84, JBBMFH010000024_1_24, JBBMFH010000029_1_24, JBBMFH010000042_1_10, JBBMFH010000032_1_14, JBBMFH010000005_1_126, JBBMFH010000006_1_39, JBBMFH010000017_1_42, JBBMFH010000034_1_16, JBBMFH010000005_1_127